modelPP_Hemoglobin (edkerk/pcSecYeastSpecies): Transport (part 22 of 31)
Organism: Komagataella phaffii GS115
6211 reactions and 186 genes.
The model file names no subsystems; reactions are grouped by the subsystem or pathway that their identifiers have in BiGG, VMH, KEGG or MetaCyc, so a group may be only a fragment of its pathway.

- H2O [cytoplasm] + PAS_chr3_1099_translocate_3 [cytoplasm] => PAS_chr3_1099 [endoplasmic reticulum] + PAS_chr3_1099_sp [endoplasmic reticulum]. PAS_chr3_1099_Signal peptidase, no gene assigned.
- PAS_chr3_1099_sp [endoplasmic reticulum] => PAS_chr3_1099_sp [cytoplasm]. PAS_chr3_1099_export sp to cytosol, no gene assigned.
- 8 Ubiquitin_for_Transfer [cytoplasm] + PAS_chr3_1099_M9_misf_G5 [endoplasmic reticulum] => 8 Ubiquitin [cytoplasm] + PAS_chr3_1099_M9_misf_G6 [cytoplasm]. PAS_chr3_1099_M9_Survaliancecplx formation of misfoled protein_Yos9p_Hrd1p_Hrd3p, no gene assigned.
- PAS_chr3_1099_M9_misf_G6 [cytoplasm] => 2 N-Acetyl-D-glucosamine 1-phosphate [cytoplasm] + 7 D-Mannose [endoplasmic reticulum] + PAS_chr3_1099_misfolding [cytoplasm]. PAS chr3 1099 M9 ERAD sec Dsk2p Rad23p Png1p Uba1p complex, no gene assigned.
- PAS_chr3_1099_M8_COP_coated [endoplasmic reticulum] => PAS_chr3_1099_M8_COP_coated [cytoplasm]. PAS_chr3_1099_M8_COPII_common_ERGLA_Sec12p_Sar1p_Sec23p_Sec24p_Erv29p COPII formation, no gene assigned.
- H2O [cytoplasm] + GTP [cytoplasm] + PAS_chr3_1099_M8_COP_coated [cytoplasm] => H+ [cytoplasm] + Phosphate [cytoplasm] + GDP [cytoplasm] + PAS_chr3_1099_M8 [Golgi]. PAS_chr3_1099_M8_COPII_common_ERGLA_Ypt1p_Uso1p_bug1p_Bet3p_Bet5p_Trs20p_Trs23p_Trs31p_Trs33p COPII fusion, no gene assigned.
- 4 H2O [cytoplasm] + 4 GTP [cytoplasm] + PAS_chr3_1099_M8_GNG_G4_mature [Golgi] => 4 H+ [cytoplasm] + 4 Phosphate [cytoplasm] + 4 GDP [cytoplasm] + PAS_chr3_1099_folding [vacuolar membrane]. PAS_chr3_1099_M8_GNG_G4_mature_Direct vacuol transit pathway_Apl6p_Aps3p_Apm3p_Apl5p_Vam3p_Clc1p_Chc1p_Arf1p_Swa2p_Vps1p, no gene assigned.
- PAS_chr3_1099_folding [vacuolar membrane] => GLYCt_no_1_fwd_complex [cytoplasm]. GLYCt_no_1_fwd_complex_formation, no gene assigned.
- PAS_chr3_1099_folding [vacuolar membrane] => GLYCt_no_1_rvs_complex [cytoplasm]. GLYCt_no_1_rvs_complex_formation, no gene assigned.
- PAS_chr3_1110_peptide [cytoplasm] => PAS_chr3_1110_peptide [mitochondrion]. Importing PAS_chr3_1110 into m, no gene assigned.
- PAS_chr3_1110_subunit [mitochondrion] => PAS_chr3_1110_subunit [cytoplasm]. export PAS_chr3_1110 subunit from m, no gene assigned.
- PAS_chr3_1111_peptide [cytoplasm] => PAS_chr3_1111_peptide [mitochondrion]. Importing PAS_chr3_1111 into m, no gene assigned.
- PAS_chr3_1111_subunit [mitochondrion] => PAS_chr3_1111_subunit [cytoplasm]. export PAS_chr3_1111 subunit from m, no gene assigned.
- PAS_chr3_1119_peptide [cytoplasm] => PAS_chr3_1119_peptide [mitochondrion]. Importing PAS_chr3_1119 into m, no gene assigned.
- PAS_chr3_1119_subunit [mitochondrion] => PAS_chr3_1119_subunit [cytoplasm]. export PAS_chr3_1119 subunit from m, no gene assigned.
- 25 H2O [cytoplasm] + 25 ATP [cytoplasm] + PAS_chr3_1127_translocate_3 [cytoplasm] => 25 H+ [cytoplasm] + 25 Phosphate [cytoplasm] + 25 ADP [cytoplasm] + PAS_chr3_1127 [endoplasmic reticulum]. PAS_chr3_1127_Post_translation_PSTA_sec_BIP_NEFS_complex, no gene assigned.
- H2O [cytoplasm] + PAS_chr3_1127_translocate_3 [cytoplasm] => PAS_chr3_1127 [endoplasmic reticulum] + PAS_chr3_1127_sp [endoplasmic reticulum]. PAS_chr3_1127_Signal peptidase, no gene assigned.
- PAS_chr3_1127_sp [endoplasmic reticulum] => PAS_chr3_1127_sp [cytoplasm]. PAS_chr3_1127_export sp to cytosol, no gene assigned.
- 8 Ubiquitin_for_Transfer [cytoplasm] + PAS_chr3_1127_M9_misf_G5 [endoplasmic reticulum] => 8 Ubiquitin [cytoplasm] + PAS_chr3_1127_M9_misf_G6 [cytoplasm]. PAS_chr3_1127_M9_Survaliancecplx formation of misfoled protein_Yos9p_Hrd1p_Hrd3p, no gene assigned.
- PAS_chr3_1127_M9_misf_G6 [cytoplasm] => 2 N-Acetyl-D-glucosamine 1-phosphate [cytoplasm] + 7 D-Mannose [endoplasmic reticulum] + PAS_chr3_1127_misfolding [cytoplasm]. PAS chr3 1127 M9 ERAD sec Dsk2p Rad23p Png1p Uba1p complex, no gene assigned.
- PAS_chr3_1127_M8_COP_coated [endoplasmic reticulum] => PAS_chr3_1127_M8_COP_coated [cytoplasm]. PAS_chr3_1127_M8_COPII_common_ERGLA_Sec12p_Sar1p_Sec23p_Sec24p_Erv29p COPII formation, no gene assigned.
- H2O [cytoplasm] + GTP [cytoplasm] + PAS_chr3_1127_M8_COP_coated [cytoplasm] => H+ [cytoplasm] + Phosphate [cytoplasm] + GDP [cytoplasm] + PAS_chr3_1127_M8 [Golgi]. PAS_chr3_1127_M8_COPII_common_ERGLA_Ypt1p_Uso1p_Bet3p_Bet5p_Trs20p_Trs23p_Trs31p_Trs33p COPII fusion, no gene assigned.
- PAS_chr3_1127_M8_GNG_G4_mature [Golgi] => PAS_chr3_1127_folding [Golgi membrane]. PAS chr3 1127 M8 GNG G4 mature transportFromGolgiToOthercompartment, no gene assigned.
- PAS_chr3_1127_folding [Golgi membrane] => PSERDv_PP_no_1_fwd_complex [cytoplasm]. PSERDv_PP_no_1_fwd_complex_formation, no gene assigned.
- PAS_chr3_1127_folding [Golgi membrane] => PSERDg_PP_no_1_fwd_complex [cytoplasm]. PSERDg_PP_no_1_fwd_complex_formation, no gene assigned.
- PAS_chr3_1132_peptide [cytoplasm] => PAS_chr3_1132_peptide [mitochondrion]. Importing PAS_chr3_1132 into m, no gene assigned.
- PAS_chr3_1132_subunit [mitochondrion] => PAS_chr3_1132_subunit [cytoplasm]. export PAS_chr3_1132 subunit from m, no gene assigned.
- PAS_chr3_1133_peptide [cytoplasm] => PAS_chr3_1133_peptide [nucleus]. Importing PAS_chr3_1133 into n, no gene assigned.
- PAS_chr3_1133_subunit [nucleus] => PAS_chr3_1133_subunit [cytoplasm]. export PAS_chr3_1133 subunit from n, no gene assigned.
- H2O [cytoplasm] + PAS_chr3_1142_translocate_3 [cytoplasm] => PAS_chr3_1142 [endoplasmic reticulum] + PAS_chr3_1142_sp [endoplasmic reticulum]. PAS_chr3_1142 Signal peptidase, no gene assigned.
- PAS_chr3_1142_sp [endoplasmic reticulum] => PAS_chr3_1142_sp [cytoplasm]. PAS_chr3_1142_export sp to cytosol, no gene assigned.
- 8 Ubiquitin_for_Transfer [cytoplasm] + PAS_chr3_1142_misf_G5 [endoplasmic reticulum] => 8 Ubiquitin [cytoplasm] + PAS_chr3_1142_misf_G6 [cytoplasm]. PAS_chr3_1142_ERADM_sec_Sbh1p_Sss1p_Ssh1p_Cdc48p_Ubx2p_Ufd1p_Npl4p_complex, no gene assigned.
- PAS_chr3_1142_COP_coated [endoplasmic reticulum] => PAS_chr3_1142_COP_coated [cytoplasm]. PAS_chr3_1142_COPII_common_ERGLA_Sec12p_Sar1p_Sec23p_Sec24p_Erv29p COPII formation, no gene assigned.
- H2O [cytoplasm] + GTP [cytoplasm] + PAS_chr3_1142_COP_coated [cytoplasm] => H+ [cytoplasm] + Phosphate [cytoplasm] + GDP [cytoplasm] + PAS_chr3_1142 [Golgi]. PAS_chr3_1142_COPII_common_ERGLA_Ypt1p_Uso1p_bug1p_Bet3p_Bet5p_Trs20p_Trs23p_Trs31p_Trs33p COPII fusion, no gene assigned.
- 2 H2O [cytoplasm] + 2 GTP [cytoplasm] + PAS_chr3_1142_mature [Golgi] => 2 H+ [cytoplasm] + 2 Phosphate [cytoplasm] + 2 GDP [cytoplasm] + PAS_chr3_1142_mature_COPI_G1 [cytoplasm]. PAS chr3 1142 mature GLER COPI formation Arf1p Gea2p Rer1p Erd2p Cop1p Sec26p Sec27p Sec21p Ret2p Sec28p Ret3p, no gene assigned.
- PAS_chr3_1142_mature_COPI_G1 [cytoplasm] => PAS_chr3_1142_mature [endoplasmic reticulum]. PAS chr3 1142 mature GLER COPI uncoating and fission Rer1p Ret2p Cop1p Sec27p Sec21p Bet1p, no gene assigned.
- PAS_chr3_1142_mature [endoplasmic reticulum] => PAS_chr3_1142_folding [endoplasmic reticulum membrane]. PAS_chr3_1142_mature_GLER3_final demand, no gene assigned.
- 10 H2O [cytoplasm] + 10 ATP [cytoplasm] + PAS_chr3_1162_translocate_3 [cytoplasm] => 10 H+ [cytoplasm] + 10 Phosphate [cytoplasm] + 10 ADP [cytoplasm] + PAS_chr3_1162 [endoplasmic reticulum]. PAS_chr3_1162_Post_translation_PSTA_sec_BIP_NEFS_complex, no gene assigned.
- H2O [cytoplasm] + PAS_chr3_1162_translocate_3 [cytoplasm] => PAS_chr3_1162 [endoplasmic reticulum] + PAS_chr3_1162_sp [endoplasmic reticulum]. PAS_chr3_1162_Signal peptidase, no gene assigned.
- PAS_chr3_1162_sp [endoplasmic reticulum] => PAS_chr3_1162_sp [cytoplasm]. PAS_chr3_1162_export sp to cytosol, no gene assigned.
- 8 Ubiquitin_for_Transfer [cytoplasm] + PAS_chr3_1162_misf_G5 [endoplasmic reticulum] => 8 Ubiquitin [cytoplasm] + PAS_chr3_1162_misf_G6 [cytoplasm]. PAS_chr3_1162_Survaliancecplx formation of misfoled protein_Yos9p_Hrd1p_Hrd3p, no gene assigned.
- PAS_chr3_1162_COP_coated [endoplasmic reticulum] => PAS_chr3_1162_COP_coated [cytoplasm]. PAS_chr3_1162_COPII_common_ERGLA_Sec12p_Sar1p_Sec23p_Sec24p_Erv29p COPII formation, no gene assigned.
- H2O [cytoplasm] + GTP [cytoplasm] + PAS_chr3_1162_COP_coated [cytoplasm] => H+ [cytoplasm] + Phosphate [cytoplasm] + GDP [cytoplasm] + PAS_chr3_1162 [Golgi]. PAS_chr3_1162_COPII_common_ERGLA_Ypt1p_Uso1p_bug1p_Bet3p_Bet5p_Trs20p_Trs23p_Trs31p_Trs33p COPII fusion, no gene assigned.
- PAS_chr3_1162_mature [Golgi] => PAS_chr3_1162_folding [Golgi membrane]. PAS chr3 1162 mature transportFromGolgiToOthercompartment, no gene assigned.
- PAS_chr3_1162_folding [Golgi membrane] => G13MTg_no_1_fwd_complex [cytoplasm]. G13MTg_no_1_fwd_complex_formation, no gene assigned.
- PAS_chr3_1162_folding [Golgi membrane] => G16MTg_no_1_fwd_complex [cytoplasm]. G16MTg_no_1_fwd_complex_formation, no gene assigned.
- PAS_chr3_1162_folding [Golgi membrane] => G12MT1g_no_1_fwd_complex [cytoplasm]. G12MT1g_no_1_fwd_complex_formation, no gene assigned.
- PAS_chr3_1162_folding [Golgi membrane] => G12MT2g_no_1_fwd_complex [cytoplasm]. G12MT2g_no_1_fwd_complex_formation, no gene assigned.
- PAS_chr3_1188_peptide [cytoplasm] => PAS_chr3_1188_peptide [mitochondrion]. Importing PAS_chr3_1188 into m, no gene assigned.
- PAS_chr3_1188_subunit [mitochondrion] => PAS_chr3_1188_subunit [cytoplasm]. export PAS_chr3_1188 subunit from m, no gene assigned.
- PAS_chr3_1199_peptide [cytoplasm] => PAS_chr3_1199_peptide [mitochondrion]. Importing PAS_chr3_1199 into m, no gene assigned.
- PAS_chr3_1199_subunit [mitochondrion] => PAS_chr3_1199_subunit [cytoplasm]. export PAS_chr3_1199 subunit from m, no gene assigned.
- 14 H2O [cytoplasm] + 14 ATP [cytoplasm] + PAS_chr3_1201_translocate_3 [cytoplasm] => 14 H+ [cytoplasm] + 14 Phosphate [cytoplasm] + 14 ADP [cytoplasm] + PAS_chr3_1201 [endoplasmic reticulum]. PAS_chr3_1201_Post_translation_PSTA_sec_BIP_NEFS_complex, no gene assigned.
- H2O [cytoplasm] + PAS_chr3_1201_translocate_3 [cytoplasm] => PAS_chr3_1201 [endoplasmic reticulum] + PAS_chr3_1201_sp [endoplasmic reticulum]. PAS_chr3_1201_Signal peptidase, no gene assigned.
- PAS_chr3_1201_sp [endoplasmic reticulum] => PAS_chr3_1201_sp [cytoplasm]. PAS_chr3_1201_export sp to cytosol, no gene assigned.
- 8 Ubiquitin_for_Transfer [cytoplasm] + PAS_chr3_1201_misf_G5 [endoplasmic reticulum] => 8 Ubiquitin [cytoplasm] + PAS_chr3_1201_misf_G6 [cytoplasm]. PAS_chr3_1201_Survaliancecplx formation of misfoled protein_Yos9p_Hrd1p_Hrd3p, no gene assigned.
- PAS_chr3_1201_COP_coated [endoplasmic reticulum] => PAS_chr3_1201_COP_coated [cytoplasm]. PAS_chr3_1201_COPII_common_ERGLA_Sec12p_Sar1p_Sec23p_Sec24p_Erv29p COPII formation, no gene assigned.
- H2O [cytoplasm] + GTP [cytoplasm] + PAS_chr3_1201_COP_coated [cytoplasm] => H+ [cytoplasm] + Phosphate [cytoplasm] + GDP [cytoplasm] + PAS_chr3_1201 [Golgi]. PAS_chr3_1201_COPII_common_ERGLA_Ypt1p_Uso1p_bug1p_Bet3p_Bet5p_Trs20p_Trs23p_Trs31p_Trs33p COPII fusion, no gene assigned.
- H2O [cytoplasm] + GTP [cytoplasm] + PAS_chr3_1201_mature [Golgi] => H+ [cytoplasm] + Phosphate [cytoplasm] + GDP [cytoplasm] + PAS_chr3_1201_folding [cell envelope]. PAS chr3 1201 mature LDSV Arf1p Sec3p Sec5p Sec6p Sec8p Sec10p Sec15p Exo70p Exo84p Sec4p Chc1p Clc1p, no gene assigned.
- PAS_chr3_1201_folding [cell envelope] => HISt6_no_3_fwd_complex [cytoplasm]. HISt6_no_3_fwd_complex_formation, no gene assigned.
- PAS_chr3_1201_folding [cell envelope] => LYSt6_no_3_fwd_complex [cytoplasm]. LYSt6_no_3_fwd_complex_formation, no gene assigned.
- PAS_chr3_1201_folding [cell envelope] => TYRt6_no_3_fwd_complex [cytoplasm]. TYRt6_no_3_fwd_complex_formation, no gene assigned.
- 5 H2O [cytoplasm] + 5 ATP [cytoplasm] + PAS_chr3_1236_translocate_3 [cytoplasm] => 5 H+ [cytoplasm] + 5 Phosphate [cytoplasm] + 5 ADP [cytoplasm] + PAS_chr3_1236 [endoplasmic reticulum]. PAS_chr3_1236_Post_translation_PSTA_sec_BIP_NEFS_complex, no gene assigned.
- H2O [cytoplasm] + PAS_chr3_1236_translocate_3 [cytoplasm] => PAS_chr3_1236 [endoplasmic reticulum] + PAS_chr3_1236_sp [endoplasmic reticulum]. PAS_chr3_1236_Signal peptidase, no gene assigned.
- PAS_chr3_1236_sp [endoplasmic reticulum] => PAS_chr3_1236_sp [cytoplasm]. PAS_chr3_1236_export sp to cytosol, no gene assigned.
- 8 Ubiquitin_for_Transfer [cytoplasm] + PAS_chr3_1236_GPI_G6_misf_G5 [endoplasmic reticulum] => 8 Ubiquitin [cytoplasm] + PAS_chr3_1236_GPI_G6_misf_G6 [cytoplasm]. PAS_chr3_1236_GPI_G6_Survaliancecplx formation of misfoled protein_Yos9p_Hrd1p_Hrd3p, no gene assigned.
- PAS_chr3_1236_GPI_G6_GPI_G1_COP [endoplasmic reticulum] => PAS_chr3_1236_GPI_G6_GPI_G2_COP [cytoplasm]. PAS_chr3_1236_GPI_G6_COPII_GPI_ERGLB_Sec13p_Sec31p_Sec16p_Sed4p_Sec5p_Sec17p COPII formation, no gene assigned.
- H2O [cytoplasm] + GTP [cytoplasm] + PAS_chr3_1236_GPI_G6_GPI_G2_COP [cytoplasm] => H+ [cytoplasm] + Phosphate [cytoplasm] + GDP [cytoplasm] + PAS_chr3_1236_GPI_G6 [Golgi]. PAS_chr3_1236_GPI_G6_COPII_GPI_ERGLB_Ypt1p_Uso1p_Bet3p_Bet5p_Trs20p_Trs23p_Trs31p_Trs33p_complex COPII fusion, no gene assigned.
- H2O [cytoplasm] + GTP [cytoplasm] + PAS_chr3_1236_GPI_G6_mature [Golgi] => H+ [cytoplasm] + Phosphate [cytoplasm] + GDP [cytoplasm] + PAS_chr3_1236_folding [cell envelope]. PAS chr3 1236 GPI G6 mature LDSV Arf1p Sec3p Sec5p Sec6p Sec8p Sec10p Sec15p Exo70p Exo84p Sec4p Chc1p Clc1p, no gene assigned.
- 9 H2O [cytoplasm] + 9 ATP [cytoplasm] + PAS_chr3_1250_translocate_3 [cytoplasm] => 9 H+ [cytoplasm] + 9 Phosphate [cytoplasm] + 9 ADP [cytoplasm] + PAS_chr3_1250 [endoplasmic reticulum]. PAS_chr3_1250_Post_translation_PSTA_sec_BIP_NEFS_complex, no gene assigned.
- H2O [cytoplasm] + PAS_chr3_1250_translocate_3 [cytoplasm] => PAS_chr3_1250 [endoplasmic reticulum] + PAS_chr3_1250_sp [endoplasmic reticulum]. PAS_chr3_1250_Signal peptidase, no gene assigned.
- PAS_chr3_1250_sp [endoplasmic reticulum] => PAS_chr3_1250_sp [cytoplasm]. PAS_chr3_1250_export sp to cytosol, no gene assigned.
- 8 Ubiquitin_for_Transfer [cytoplasm] + PAS_chr3_1250_misf_G5 [endoplasmic reticulum] => 8 Ubiquitin [cytoplasm] + PAS_chr3_1250_misf_G6 [cytoplasm]. PAS_chr3_1250_ERADM_sec_Sbh1p_Sss1p_Ssh1p_Cdc48p_Ubx2p_Ufd1p_Npl4p_complex, no gene assigned.
- PAS_chr3_1250_COP_coated [endoplasmic reticulum] => PAS_chr3_1250_COP_coated [cytoplasm]. PAS_chr3_1250_COPII_common_ERGLA_Sec12p_Sar1p_Sec23p_Sec24p_Erv29p COPII formation, no gene assigned.
- H2O [cytoplasm] + GTP [cytoplasm] + PAS_chr3_1250_COP_coated [cytoplasm] => H+ [cytoplasm] + Phosphate [cytoplasm] + GDP [cytoplasm] + PAS_chr3_1250 [Golgi]. PAS_chr3_1250_COPII_common_ERGLA_Ypt1p_Uso1p_bug1p_Bet3p_Bet5p_Trs20p_Trs23p_Trs31p_Trs33p COPII fusion, no gene assigned.
- 2 H2O [cytoplasm] + 2 GTP [cytoplasm] + PAS_chr3_1250_mature [Golgi] => 2 H+ [cytoplasm] + 2 Phosphate [cytoplasm] + 2 GDP [cytoplasm] + PAS_chr3_1250_mature_COPI_G1 [cytoplasm]. PAS chr3 1250 mature GLER COPI formation Arf1p Gea2p Rer1p Erd2p Cop1p Sec26p Sec27p Sec21p Ret2p Sec28p Ret3p, no gene assigned.
- PAS_chr3_1250_mature_COPI_G1 [cytoplasm] => PAS_chr3_1250_mature [endoplasmic reticulum]. PAS chr3 1250 mature GLER COPI uncoating and fission Rer1p Ret2p Cop1p Sec27p Sec21p Bet1p, no gene assigned.
- PAS_chr3_1250_mature [endoplasmic reticulum] => PAS_chr3_1250_folding [endoplasmic reticulum membrane]. PAS_chr3_1250_mature_GLER3_final demand, no gene assigned.
- PAS_chr3_1250_folding [endoplasmic reticulum membrane] => FAE1_22_no_3_fwd_complex [cytoplasm]. FAE1_22_no_3_fwd_complex_formation, no gene assigned.
- PAS_chr3_1250_folding [endoplasmic reticulum membrane] => FAE1_24_no_3_fwd_complex [cytoplasm]. FAE1_24_no_3_fwd_complex_formation, no gene assigned.
- 20 H2O [cytoplasm] + 20 ATP [cytoplasm] + PAS_chr4_0005_translocate_3 [cytoplasm] => 20 H+ [cytoplasm] + 20 Phosphate [cytoplasm] + 20 ADP [cytoplasm] + PAS_chr4_0005 [endoplasmic reticulum]. PAS_chr4_0005_Post_translation_PSTA_sec_BIP_NEFS_complex, no gene assigned.
- H2O [cytoplasm] + PAS_chr4_0005_translocate_3 [cytoplasm] => PAS_chr4_0005 [endoplasmic reticulum] + PAS_chr4_0005_sp [endoplasmic reticulum]. PAS_chr4_0005_Signal peptidase, no gene assigned.
- PAS_chr4_0005_sp [endoplasmic reticulum] => PAS_chr4_0005_sp [cytoplasm]. PAS_chr4_0005_export sp to cytosol, no gene assigned.
- 8 Ubiquitin_for_Transfer [cytoplasm] + PAS_chr4_0005_M9_misf_G5 [endoplasmic reticulum] => 8 Ubiquitin [cytoplasm] + PAS_chr4_0005_M9_misf_G6 [cytoplasm]. PAS_chr4_0005_M9_Survaliancecplx formation of misfoled protein_Yos9p_Hrd1p_Hrd3p, no gene assigned.
- PAS_chr4_0005_M9_misf_G6 [cytoplasm] => 4 N-Acetyl-D-glucosamine 1-phosphate [cytoplasm] + 14 D-Mannose [endoplasmic reticulum] + PAS_chr4_0005_misfolding [cytoplasm]. PAS chr4 0005 M9 ERAD sec Dsk2p Rad23p Png1p Uba1p complex, no gene assigned.
- PAS_chr4_0005_M8_COP_coated [endoplasmic reticulum] => PAS_chr4_0005_M8_COP_coated [cytoplasm]. PAS_chr4_0005_M8_COPII_common_ERGLA_Sec12p_Sar1p_Sec23p_Sec24p_Erv29p COPII formation, no gene assigned.
- H2O [cytoplasm] + GTP [cytoplasm] + PAS_chr4_0005_M8_COP_coated [cytoplasm] => H+ [cytoplasm] + Phosphate [cytoplasm] + GDP [cytoplasm] + PAS_chr4_0005_M8 [Golgi]. PAS_chr4_0005_M8_COPII_common_ERGLA_Ypt1p_Uso1p_bug1p_Bet3p_Bet5p_Trs20p_Trs23p_Trs31p_Trs33p COPII fusion, no gene assigned.
- H2O [cytoplasm] + GTP [cytoplasm] + PAS_chr4_0005_M8_GNG_G4_mature [Golgi] => H+ [cytoplasm] + Phosphate [cytoplasm] + GDP [cytoplasm] + PAS_chr4_0005_folding [cell envelope]. PAS chr4 0005 M8 GNG G4 mature LDSV Arf1p Sec3p Sec5p Sec6p Sec8p Sec10p Sec15p Exo70p Exo84p Sec4p Chc1p Clc1p, no gene assigned.
- PAS_chr4_0005_folding [cell envelope] => GTHRDt2_no_1_fwd_complex [cytoplasm]. GTHRDt2_no_1_fwd_complex_formation, no gene assigned.
- 13 H2O [cytoplasm] + 13 ATP [cytoplasm] + PAS_chr4_0008_translocate_3 [cytoplasm] => 13 H+ [cytoplasm] + 13 Phosphate [cytoplasm] + 13 ADP [cytoplasm] + PAS_chr4_0008 [endoplasmic reticulum]. PAS_chr4_0008_Post_translation_PSTA_sec_BIP_NEFS_complex, no gene assigned.
- H2O [cytoplasm] + PAS_chr4_0008_translocate_3 [cytoplasm] => PAS_chr4_0008 [endoplasmic reticulum] + PAS_chr4_0008_sp [endoplasmic reticulum]. PAS_chr4_0008_Signal peptidase, no gene assigned.
- PAS_chr4_0008_sp [endoplasmic reticulum] => PAS_chr4_0008_sp [cytoplasm]. PAS_chr4_0008_export sp to cytosol, no gene assigned.
- 8 Ubiquitin_for_Transfer [cytoplasm] + PAS_chr4_0008_M9_misf_G5 [endoplasmic reticulum] => 8 Ubiquitin [cytoplasm] + PAS_chr4_0008_M9_misf_G6 [cytoplasm]. PAS_chr4_0008_M9_Survaliancecplx formation of misfoled protein_Yos9p_Hrd1p_Hrd3p, no gene assigned.
- PAS_chr4_0008_M9_misf_G6 [cytoplasm] => 2 N-Acetyl-D-glucosamine 1-phosphate [cytoplasm] + 7 D-Mannose [endoplasmic reticulum] + PAS_chr4_0008_misfolding [cytoplasm]. PAS chr4 0008 M9 ERAD sec Dsk2p Rad23p Png1p Uba1p complex, no gene assigned.
- PAS_chr4_0008_M8_COP_coated [endoplasmic reticulum] => PAS_chr4_0008_M8_COP_coated [cytoplasm]. PAS_chr4_0008_M8_COPII_common_ERGLA_Sec12p_Sar1p_Sec23p_Sec24p_Erv29p COPII formation, no gene assigned.
- H2O [cytoplasm] + GTP [cytoplasm] + PAS_chr4_0008_M8_COP_coated [cytoplasm] => H+ [cytoplasm] + Phosphate [cytoplasm] + GDP [cytoplasm] + PAS_chr4_0008_M8 [Golgi]. PAS_chr4_0008_M8_COPII_common_ERGLA_Ypt1p_Uso1p_bug1p_Bet3p_Bet5p_Trs20p_Trs23p_Trs31p_Trs33p COPII fusion, no gene assigned.
- H2O [cytoplasm] + GTP [cytoplasm] + PAS_chr4_0008_M8_GNG_G4_mature [Golgi] => H+ [cytoplasm] + Phosphate [cytoplasm] + GDP [cytoplasm] + PAS_chr4_0008_folding [cell envelope]. PAS chr4 0008 M8 GNG G4 mature LDSV Arf1p Sec3p Sec5p Sec6p Sec8p Sec10p Sec15p Exo70p Exo84p Sec4p Chc1p Clc1p, no gene assigned.
- PAS_chr4_0008_folding [cell envelope] => FE2t_no_1_fwd_complex [cytoplasm]. FE2t_no_1_fwd_complex_formation, no gene assigned.
- PAS_chr4_0011_peptide [cytoplasm] => PAS_chr4_0011_peptide [vacuolar membrane]. Importing PAS_chr4_0011 into vm, no gene assigned.
- PAS_chr4_0011_subunit [vacuolar membrane] => PAS_chr4_0011_subunit [cytoplasm]. export PAS_chr4_0011 subunit from vm, no gene assigned.
- PAS_chr4_0018_peptide [cytoplasm] => PAS_chr4_0018_peptide [mitochondrion]. Importing PAS_chr4_0018 into m, no gene assigned.
- PAS_chr4_0018_subunit [mitochondrion] => PAS_chr4_0018_subunit [cytoplasm]. export PAS_chr4_0018 subunit from m, no gene assigned.
- 14 H2O [cytoplasm] + 14 ATP [cytoplasm] + PAS_chr4_0021_translocate_3 [cytoplasm] => 14 H+ [cytoplasm] + 14 Phosphate [cytoplasm] + 14 ADP [cytoplasm] + PAS_chr4_0021 [endoplasmic reticulum]. PAS_chr4_0021_Post_translation_PSTA_sec_BIP_NEFS_complex, no gene assigned.
- H2O [cytoplasm] + PAS_chr4_0021_translocate_3 [cytoplasm] => PAS_chr4_0021 [endoplasmic reticulum] + PAS_chr4_0021_sp [endoplasmic reticulum]. PAS_chr4_0021_Signal peptidase, no gene assigned.
- PAS_chr4_0021_sp [endoplasmic reticulum] => PAS_chr4_0021_sp [cytoplasm]. PAS_chr4_0021_export sp to cytosol, no gene assigned.
- 8 Ubiquitin_for_Transfer [cytoplasm] + PAS_chr4_0021_M9_misf_G5 [endoplasmic reticulum] => 8 Ubiquitin [cytoplasm] + PAS_chr4_0021_M9_misf_G6 [cytoplasm]. PAS_chr4_0021_M9_Survaliancecplx formation of misfoled protein_Yos9p_Hrd1p_Hrd3p, no gene assigned.
- PAS_chr4_0021_M9_misf_G6 [cytoplasm] => 2 N-Acetyl-D-glucosamine 1-phosphate [cytoplasm] + 7 D-Mannose [endoplasmic reticulum] + PAS_chr4_0021_misfolding [cytoplasm]. PAS chr4 0021 M9 ERAD sec Dsk2p Rad23p Png1p Uba1p complex, no gene assigned.
- PAS_chr4_0021_M8_COP_coated [endoplasmic reticulum] => PAS_chr4_0021_M8_COP_coated [cytoplasm]. PAS_chr4_0021_M8_COPII_common_ERGLA_Sec12p_Sar1p_Sec23p_Sec24p_Erv29p COPII formation, no gene assigned.
- H2O [cytoplasm] + GTP [cytoplasm] + PAS_chr4_0021_M8_COP_coated [cytoplasm] => H+ [cytoplasm] + Phosphate [cytoplasm] + GDP [cytoplasm] + PAS_chr4_0021_M8 [Golgi]. PAS_chr4_0021_M8_COPII_common_ERGLA_Ypt1p_Uso1p_bug1p_Bet3p_Bet5p_Trs20p_Trs23p_Trs31p_Trs33p COPII fusion, no gene assigned.
- PAS_chr4_0021_M8_GNG_G4_mature [Golgi] => PAS_chr4_0021_folding [Golgi membrane]. PAS chr4 0021 M8 GNG G4 mature transportFromGolgiToOthercompartment, no gene assigned.
- PAS_chr4_0021_folding [Golgi membrane] => NDP3g_no_1_fwd_complex [cytoplasm]. NDP3g_no_1_fwd_complex_formation, no gene assigned.
- 11 H2O [cytoplasm] + 11 ATP [cytoplasm] + PAS_chr4_0052_translocate_3 [cytoplasm] => 11 H+ [cytoplasm] + 11 Phosphate [cytoplasm] + 11 ADP [cytoplasm] + PAS_chr4_0052 [endoplasmic reticulum]. PAS_chr4_0052_Post_translation_PSTA_sec_BIP_NEFS_complex, no gene assigned.
- H2O [cytoplasm] + PAS_chr4_0052_translocate_3 [cytoplasm] => PAS_chr4_0052 [endoplasmic reticulum] + PAS_chr4_0052_sp [endoplasmic reticulum]. PAS_chr4_0052_Signal peptidase, no gene assigned.
- PAS_chr4_0052_sp [endoplasmic reticulum] => PAS_chr4_0052_sp [cytoplasm]. PAS_chr4_0052_export sp to cytosol, no gene assigned.
- 8 Ubiquitin_for_Transfer [cytoplasm] + PAS_chr4_0052_M9_misf_G5 [endoplasmic reticulum] => 8 Ubiquitin [cytoplasm] + PAS_chr4_0052_M9_misf_G6 [cytoplasm]. PAS chr4 0052 M9 ERADM sec Sbh1p Sss1p Ssh1p Cdc48p Ubx2p Ufd1p Npl4p complex, no gene assigned.
- PAS_chr4_0052_M9_misf_G6 [cytoplasm] => 6 N-Acetyl-D-glucosamine 1-phosphate [cytoplasm] + 21 D-Mannose [endoplasmic reticulum] + PAS_chr4_0052_misfolding [cytoplasm]. PAS chr4 0052 M9 ERAD sec Dsk2p Rad23p Png1p Uba1p complex, no gene assigned.
- PAS_chr4_0052_M8_COP_coated [endoplasmic reticulum] => PAS_chr4_0052_M8_COP_coated [cytoplasm]. PAS_chr4_0052_M8_COPII_common_ERGLA_Sec12p_Sar1p_Sec23p_Sec24p_Erv29p COPII formation, no gene assigned.
- H2O [cytoplasm] + GTP [cytoplasm] + PAS_chr4_0052_M8_COP_coated [cytoplasm] => H+ [cytoplasm] + Phosphate [cytoplasm] + GDP [cytoplasm] + PAS_chr4_0052_M8 [Golgi]. PAS_chr4_0052_M8_COPII_common_ERGLA_Ypt1p_Uso1p_bug1p_Bet3p_Bet5p_Trs20p_Trs23p_Trs31p_Trs33p COPII fusion, no gene assigned.
- 2 H2O [cytoplasm] + 2 GTP [cytoplasm] + PAS_chr4_0052_M8_GNG_G4_mature [Golgi] => 2 H+ [cytoplasm] + 2 Phosphate [cytoplasm] + 2 GDP [cytoplasm] + PAS_chr4_0052_M8_GNG_G4_mature_COPI_G1 [cytoplasm]. PAS chr4 0052 M8 GNG G4 mature GLER COPI formation Arf1p Gea2p Rer1p Erd2p Cop1p Sec26p Sec27p Sec21p Ret2p Sec28p Ret3p, no gene assigned.
- PAS_chr4_0052_M8_GNG_G4_mature_COPI_G1 [cytoplasm] => PAS_chr4_0052_mature [endoplasmic reticulum]. PAS chr4 0052 M8 GNG G4 mature GLER COPI uncoating and fission Rer1p Ret2p Cop1p Sec27p Sec21p Bet1p, no gene assigned.
- PAS_chr4_0052_mature [endoplasmic reticulum] => PAS_chr4_0052_folding [endoplasmic reticulum membrane]. PAS_chr4_0052_M8_GNG_G4_mature_GLER3_final demand, no gene assigned.
- PAS_chr4_0052_folding [endoplasmic reticulum membrane] => DESAT18_10_no_1_fwd_complex [cytoplasm]. DESAT18_10_no_1_fwd_complex_formation, no gene assigned.
- 14 H2O [cytoplasm] + 14 ATP [cytoplasm] + PAS_chr4_0055_translocate_3 [cytoplasm] => 14 H+ [cytoplasm] + 14 Phosphate [cytoplasm] + 14 ADP [cytoplasm] + PAS_chr4_0055 [endoplasmic reticulum]. PAS_chr4_0055_Post_translation_PSTA_sec_BIP_NEFS_complex, no gene assigned.
- H2O [cytoplasm] + PAS_chr4_0055_translocate_3 [cytoplasm] => PAS_chr4_0055 [endoplasmic reticulum] + PAS_chr4_0055_sp [endoplasmic reticulum]. PAS_chr4_0055_Signal peptidase, no gene assigned.
- PAS_chr4_0055_sp [endoplasmic reticulum] => PAS_chr4_0055_sp [cytoplasm]. PAS_chr4_0055_export sp to cytosol, no gene assigned.
- 8 Ubiquitin_for_Transfer [cytoplasm] + PAS_chr4_0055_misf_G5 [endoplasmic reticulum] => 8 Ubiquitin [cytoplasm] + PAS_chr4_0055_misf_G6 [cytoplasm]. PAS_chr4_0055_Survaliancecplx formation of misfoled protein_Yos9p_Hrd1p_Hrd3p, no gene assigned.
- PAS_chr4_0055_COP_coated [endoplasmic reticulum] => PAS_chr4_0055_COP_coated [cytoplasm]. PAS_chr4_0055_COPII_common_ERGLA_Sec12p_Sar1p_Sec23p_Sec24p_Erv29p COPII formation, no gene assigned.
- H2O [cytoplasm] + GTP [cytoplasm] + PAS_chr4_0055_COP_coated [cytoplasm] => H+ [cytoplasm] + Phosphate [cytoplasm] + GDP [cytoplasm] + PAS_chr4_0055 [Golgi]. PAS_chr4_0055_COPII_common_ERGLA_Ypt1p_Uso1p_bug1p_Bet3p_Bet5p_Trs20p_Trs23p_Trs31p_Trs33p COPII fusion, no gene assigned.
- PAS_chr4_0055_mature [Golgi] => PAS_chr4_0055_folding [mitochondrion]. PAS chr4 0055 mature transportFromGolgiToOthercompartment, no gene assigned.
- PAS_chr4_0055_folding [mitochondrion] => PPPGOm_no_1_fwd_complex [cytoplasm]. PPPGOm_no_1_fwd_complex_formation, no gene assigned.
- 12 H2O [cytoplasm] + 12 ATP [cytoplasm] + PAS_chr4_0063_translocate_3 [cytoplasm] => 12 H+ [cytoplasm] + 12 Phosphate [cytoplasm] + 12 ADP [cytoplasm] + PAS_chr4_0063 [endoplasmic reticulum]. PAS_chr4_0063_Post_translation_PSTA_sec_BIP_NEFS_complex, no gene assigned.
- H2O [cytoplasm] + PAS_chr4_0063_translocate_3 [cytoplasm] => PAS_chr4_0063 [endoplasmic reticulum] + PAS_chr4_0063_sp [endoplasmic reticulum]. PAS_chr4_0063_Signal peptidase, no gene assigned.
- PAS_chr4_0063_sp [endoplasmic reticulum] => PAS_chr4_0063_sp [cytoplasm]. PAS_chr4_0063_export sp to cytosol, no gene assigned.
- 8 Ubiquitin_for_Transfer [cytoplasm] + PAS_chr4_0063_M9_misf_G5 [endoplasmic reticulum] => 8 Ubiquitin [cytoplasm] + PAS_chr4_0063_M9_misf_G6 [cytoplasm]. PAS chr4 0063 M9 ERADM sec Sbh1p Sss1p Ssh1p Cdc48p Ubx2p Ufd1p Npl4p complex, no gene assigned.
- PAS_chr4_0063_M9_misf_G6 [cytoplasm] => 2 N-Acetyl-D-glucosamine 1-phosphate [cytoplasm] + 7 D-Mannose [endoplasmic reticulum] + PAS_chr4_0063_misfolding [cytoplasm]. PAS chr4 0063 M9 ERAD sec Dsk2p Rad23p Png1p Uba1p complex, no gene assigned.
- PAS_chr4_0063_M8_COP_coated [endoplasmic reticulum] => PAS_chr4_0063_M8_COP_coated [cytoplasm]. PAS_chr4_0063_M8_COPII_common_ERGLA_Sec12p_Sar1p_Sec23p_Sec24p_Erv29p COPII formation, no gene assigned.
- H2O [cytoplasm] + GTP [cytoplasm] + PAS_chr4_0063_M8_COP_coated [cytoplasm] => H+ [cytoplasm] + Phosphate [cytoplasm] + GDP [cytoplasm] + PAS_chr4_0063_M8 [Golgi]. PAS_chr4_0063_M8_COPII_common_ERGLA_Ypt1p_Uso1p_bug1p_Bet3p_Bet5p_Trs20p_Trs23p_Trs31p_Trs33p COPII fusion, no gene assigned.
- 2 H2O [cytoplasm] + 2 GTP [cytoplasm] + PAS_chr4_0063_M8_GNG_G4_mature [Golgi] => 2 H+ [cytoplasm] + 2 Phosphate [cytoplasm] + 2 GDP [cytoplasm] + PAS_chr4_0063_M8_GNG_G4_mature_COPI_G1 [cytoplasm]. PAS chr4 0063 M8 GNG G4 mature GLER COPI formation Arf1p Gea2p Rer1p Erd2p Cop1p Sec26p Sec27p Sec21p Ret2p Sec28p Ret3p, no gene assigned.
- PAS_chr4_0063_M8_GNG_G4_mature_COPI_G1 [cytoplasm] => PAS_chr4_0063_mature [endoplasmic reticulum]. PAS chr4 0063 M8 GNG G4 mature GLER COPI uncoating and fission Rer1p Ret2p Cop1p Sec27p Sec21p Bet1p, no gene assigned.
- PAS_chr4_0063_mature [endoplasmic reticulum] => PAS_chr4_0063_folding [endoplasmic reticulum membrane]. PAS_chr4_0063_M8_GNG_G4_mature_GLER3_final demand, no gene assigned.
- PAS_chr4_0063_folding [endoplasmic reticulum membrane] => C14STR_no_2_fwd_complex [cytoplasm]. C14STR_no_2_fwd_complex_formation, no gene assigned.
- PAS_chr4_0063_folding [endoplasmic reticulum membrane] => C24STRer_no_1_fwd_complex [cytoplasm]. C24STRer_no_1_fwd_complex_formation, no gene assigned.
- PAS_chr4_0101_peptide [cytoplasm] => PAS_chr4_0101_peptide [mitochondrion]. Importing PAS_chr4_0101 into m, no gene assigned.
- PAS_chr4_0101_subunit [mitochondrion] => PAS_chr4_0101_subunit [cytoplasm]. export PAS_chr4_0101 subunit from m, no gene assigned.
- 14 H2O [cytoplasm] + 14 ATP [cytoplasm] + PAS_chr4_0111_translocate_3 [cytoplasm] => 14 H+ [cytoplasm] + 14 Phosphate [cytoplasm] + 14 ADP [cytoplasm] + PAS_chr4_0111 [endoplasmic reticulum]. PAS_chr4_0111_Post_translation_PSTA_sec_BIP_NEFS_complex, no gene assigned.
- H2O [cytoplasm] + PAS_chr4_0111_translocate_3 [cytoplasm] => PAS_chr4_0111 [endoplasmic reticulum] + PAS_chr4_0111_sp [endoplasmic reticulum]. PAS_chr4_0111_Signal peptidase, no gene assigned.
- PAS_chr4_0111_sp [endoplasmic reticulum] => PAS_chr4_0111_sp [cytoplasm]. PAS_chr4_0111_export sp to cytosol, no gene assigned.
- 8 Ubiquitin_for_Transfer [cytoplasm] + PAS_chr4_0111_M9_misf_G5 [endoplasmic reticulum] => 8 Ubiquitin [cytoplasm] + PAS_chr4_0111_M9_misf_G6 [cytoplasm]. PAS chr4 0111 M9 ERADM sec Sbh1p Sss1p Ssh1p Cdc48p Ubx2p Ufd1p Npl4p complex, no gene assigned.
- PAS_chr4_0111_M9_misf_G6 [cytoplasm] => 4 N-Acetyl-D-glucosamine 1-phosphate [cytoplasm] + 14 D-Mannose [endoplasmic reticulum] + PAS_chr4_0111_misfolding [cytoplasm]. PAS chr4 0111 M9 ERAD sec Dsk2p Rad23p Png1p Uba1p complex, no gene assigned.
- PAS_chr4_0111_M8_COP_coated [endoplasmic reticulum] => PAS_chr4_0111_M8_COP_coated [cytoplasm]. PAS_chr4_0111_M8_COPII_common_ERGLA_Sec12p_Sar1p_Sec23p_Sec24p_Erv29p COPII formation, no gene assigned.
- H2O [cytoplasm] + GTP [cytoplasm] + PAS_chr4_0111_M8_COP_coated [cytoplasm] => H+ [cytoplasm] + Phosphate [cytoplasm] + GDP [cytoplasm] + PAS_chr4_0111_M8 [Golgi]. PAS_chr4_0111_M8_COPII_common_ERGLA_Ypt1p_Uso1p_bug1p_Bet3p_Bet5p_Trs20p_Trs23p_Trs31p_Trs33p COPII fusion, no gene assigned.
- 2 H2O [cytoplasm] + 2 GTP [cytoplasm] + PAS_chr4_0111_M8_GNG_G4_mature [Golgi] => 2 H+ [cytoplasm] + 2 Phosphate [cytoplasm] + 2 GDP [cytoplasm] + PAS_chr4_0111_M8_GNG_G4_mature_COPI_G1 [cytoplasm]. PAS chr4 0111 M8 GNG G4 mature GLER COPI formation Arf1p Gea2p Rer1p Erd2p Cop1p Sec26p Sec27p Sec21p Ret2p Sec28p Ret3p, no gene assigned.
- PAS_chr4_0111_M8_GNG_G4_mature_COPI_G1 [cytoplasm] => PAS_chr4_0111_mature [endoplasmic reticulum]. PAS chr4 0111 M8 GNG G4 mature GLER COPI uncoating and fission Rer1p Ret2p Cop1p Sec27p Sec21p Bet1p, no gene assigned.
- PAS_chr4_0111_mature [endoplasmic reticulum] => PAS_chr4_0111_folding [endoplasmic reticulum membrane]. PAS_chr4_0111_M8_GNG_G4_mature_GLER3_final demand, no gene assigned.
- PAS_chr4_0111_folding [endoplasmic reticulum membrane] => METt2r_no_7_fwd_complex [cytoplasm]. METt2r_no_7_fwd_complex_formation, no gene assigned.
- PAS_chr4_0111_folding [endoplasmic reticulum membrane] => METt2r_no_7_rvs_complex [cytoplasm]. METt2r_no_7_rvs_complex_formation, no gene assigned.
- PAS_chr4_0120_peptide [cytoplasm] => PAS_chr4_0120_peptide [mitochondrion]. Importing PAS_chr4_0120 into m, no gene assigned.
- PAS_chr4_0120_subunit [mitochondrion] => PAS_chr4_0120_subunit [cytoplasm]. export PAS_chr4_0120 subunit from m, no gene assigned.
- PAS_chr4_0122_peptide [cytoplasm] => PAS_chr4_0122_peptide [mitochondrion]. Importing PAS_chr4_0122 into m, no gene assigned.
- PAS_chr4_0122_subunit [mitochondrion] => PAS_chr4_0122_subunit [cytoplasm]. export PAS_chr4_0122 subunit from m, no gene assigned.
- PAS_chr4_0138_peptide [cytoplasm] => PAS_chr4_0138_peptide [mitochondrion]. Importing PAS_chr4_0138 into m, no gene assigned.
- PAS_chr4_0138_subunit [mitochondrion] => PAS_chr4_0138_subunit [cytoplasm]. export PAS_chr4_0138 subunit from m, no gene assigned.
- PAS_chr4_0142_peptide [cytoplasm] => PAS_chr4_0142_peptide [mitochondrion]. Importing PAS_chr4_0142 into m, no gene assigned.
- PAS_chr4_0142_subunit [mitochondrion] => PAS_chr4_0142_subunit [cytoplasm]. export PAS_chr4_0142 subunit from m, no gene assigned.
- H2O [cytoplasm] + PAS_chr4_0149_translocate_3 [cytoplasm] => PAS_chr4_0149 [endoplasmic reticulum] + PAS_chr4_0149_sp [endoplasmic reticulum]. PAS_chr4_0149 Signal peptidase, no gene assigned.
- PAS_chr4_0149_sp [endoplasmic reticulum] => PAS_chr4_0149_sp [cytoplasm]. PAS_chr4_0149_export sp to cytosol, no gene assigned.
- 8 Ubiquitin_for_Transfer [cytoplasm] + PAS_chr4_0149_M9_misf_G5 [endoplasmic reticulum] => 8 Ubiquitin [cytoplasm] + PAS_chr4_0149_M9_misf_G6 [cytoplasm]. PAS chr4 0149 M9 ERADM sec Sbh1p Sss1p Ssh1p Cdc48p Ubx2p Ufd1p Npl4p complex, no gene assigned.
- PAS_chr4_0149_M9_misf_G6 [cytoplasm] => 4 N-Acetyl-D-glucosamine 1-phosphate [cytoplasm] + 14 D-Mannose [endoplasmic reticulum] + PAS_chr4_0149_misfolding [cytoplasm]. PAS chr4 0149 M9 ERAD sec Dsk2p Rad23p Png1p Uba1p complex, no gene assigned.
- PAS_chr4_0149_M8_COP_coated [endoplasmic reticulum] => PAS_chr4_0149_M8_COP_coated [cytoplasm]. PAS_chr4_0149_M8_COPII_common_ERGLA_Sec12p_Sar1p_Sec23p_Sec24p_Erv29p COPII formation, no gene assigned.
- H2O [cytoplasm] + GTP [cytoplasm] + PAS_chr4_0149_M8_COP_coated [cytoplasm] => H+ [cytoplasm] + Phosphate [cytoplasm] + GDP [cytoplasm] + PAS_chr4_0149_M8 [Golgi]. PAS_chr4_0149_M8_COPII_common_ERGLA_Ypt1p_Uso1p_bug1p_Bet3p_Bet5p_Trs20p_Trs23p_Trs31p_Trs33p COPII fusion, no gene assigned.
- 2 H2O [cytoplasm] + 2 GTP [cytoplasm] + PAS_chr4_0149_M8_GNG_G4_mature [Golgi] => 2 H+ [cytoplasm] + 2 Phosphate [cytoplasm] + 2 GDP [cytoplasm] + PAS_chr4_0149_M8_GNG_G4_mature_COPI_G1 [cytoplasm]. PAS chr4 0149 M8 GNG G4 mature GLER COPI formation Arf1p Gea2p Rer1p Erd2p Cop1p Sec26p Sec27p Sec21p Ret2p Sec28p Ret3p, no gene assigned.
- PAS_chr4_0149_M8_GNG_G4_mature_COPI_G1 [cytoplasm] => PAS_chr4_0149_mature [endoplasmic reticulum]. PAS chr4 0149 M8 GNG G4 mature GLER COPI uncoating and fission Rer1p Ret2p Cop1p Sec27p Sec21p Bet1p, no gene assigned.
- PAS_chr4_0149_mature [endoplasmic reticulum] => PAS_chr4_0149_folding [endoplasmic reticulum membrane]. PAS_chr4_0149_M8_GNG_G4_mature_GLER3_final demand, no gene assigned.
- PAS_chr4_0149_folding [endoplasmic reticulum membrane] => C22STDSx_no_4_fwd_complex [cytoplasm]. C22STDSx_no_4_fwd_complex_formation, no gene assigned.
- PAS_chr4_0149_folding [endoplasmic reticulum membrane] => LNS14DMx_no_4_fwd_complex [cytoplasm]. LNS14DMx_no_4_fwd_complex_formation, no gene assigned.
- PAS_chr4_0149_folding [endoplasmic reticulum membrane] => FCYTB5R_no_1_fwd_complex [cytoplasm]. FCYTB5R_no_1_fwd_complex_formation, no gene assigned.
- PAS_chr4_0149_folding [endoplasmic reticulum membrane] => SQLErx_no_4_fwd_complex [cytoplasm]. SQLErx_no_4_fwd_complex_formation, no gene assigned.
- PAS_chr4_0152_peptide [cytoplasm] => PAS_chr4_0152_peptide [peroxisome]. Importing PAS_chr4_0152 into p, no gene assigned.
- PAS_chr4_0152_subunit [peroxisome] => PAS_chr4_0152_subunit [cytoplasm]. export PAS_chr4_0152 subunit from p, no gene assigned.
- H2O [cytoplasm] + PAS_chr4_0153_translocate_3 [cytoplasm] => PAS_chr4_0153 [endoplasmic reticulum] + PAS_chr4_0153_sp [endoplasmic reticulum]. PAS_chr4_0153 Signal peptidase, no gene assigned.
- PAS_chr4_0153_sp [endoplasmic reticulum] => PAS_chr4_0153_sp [cytoplasm]. PAS_chr4_0153_export sp to cytosol, no gene assigned.
- 8 Ubiquitin_for_Transfer [cytoplasm] + PAS_chr4_0153_GPI_G6_M9_misf_G5 [endoplasmic reticulum] => 8 Ubiquitin [cytoplasm] + PAS_chr4_0153_GPI_G6_M9_misf_G6 [cytoplasm]. PAS_chr4_0153_GPI_G6_M9_Survaliancecplx formation of misfoled protein_Yos9p_Hrd1p_Hrd3p, no gene assigned.
- PAS_chr4_0153_GPI_G6_M9_misf_G6 [cytoplasm] => 10 N-Acetyl-D-glucosamine 1-phosphate [cytoplasm] + 35 D-Mannose [endoplasmic reticulum] + PAS_chr4_0153_misfolding [cytoplasm]. PAS chr4 0153 GPI G6 M9 ERAD sec Dsk2p Rad23p Png1p Uba1p complex, no gene assigned.
- PAS_chr4_0153_GPI_G6_M8_GPI_G1_COP [endoplasmic reticulum] => PAS_chr4_0153_GPI_G6_M8_GPI_G2_COP [cytoplasm]. PAS_chr4_0153_GPI_G6_M8_COPII_GPI_ERGLB_Sec13p_Sec31p_Sec16p_Sed4p_Sec5p_Sec17p COPII formation, no gene assigned.
- H2O [cytoplasm] + GTP [cytoplasm] + PAS_chr4_0153_GPI_G6_M8_GPI_G2_COP [cytoplasm] => H+ [cytoplasm] + Phosphate [cytoplasm] + GDP [cytoplasm] + PAS_chr4_0153_GPI_G6_M8 [Golgi]. PAS_chr4_0153_GPI_G6_M8_COPII_GPI_ERGLB_Ypt1p_Uso1p_Bet3p_Bet5p_Trs20p_Trs23p_Trs31p_Trs33p_complex COPII fusion, no gene assigned.
- H2O [cytoplasm] + GTP [cytoplasm] + PAS_chr4_0153_GPI_G6_M8_GNG_G4_mature [Golgi] => H+ [cytoplasm] + Phosphate [cytoplasm] + GDP [cytoplasm] + PAS_chr4_0153_GPI_G6_M8_GNG_G4_mature [cell envelope]. PAS chr4 0153 GPI G6 M8 GNG G4 mature HDSVI Arf1p Pep12p Swa2p Chc1p Clc1p Apl4p Apl2p Apm1p Aps1p, no gene assigned.
- H2O [cytoplasm] + GTP [cytoplasm] + PAS_chr4_0153_GPI_G6_M8_GNG_G4_mature [cell envelope] => H+ [cytoplasm] + Phosphate [cytoplasm] + GDP [cytoplasm] + PAS_chr4_0153_folding [extracellular]. PAS chr4 0153 GPI G6 M8 GNG G4 mature HDSVII Vps1p Chc1p Clc1p, no gene assigned.
- PAS_chr4_0153_folding [extracellular] => pla2_2e_no_1_fwd_complex [cytoplasm]. pla2_2e_no_1_fwd_complex_formation, no gene assigned.
- PAS_chr4_0153_folding [extracellular] => plbpc_ppe2_no_1_fwd_complex [cytoplasm]. plbpc_ppe2_no_1_fwd_complex_formation, no gene assigned.